One subsystem of Path2Models BMID000000140274, a genome-scale metabolic model of Dehalococcoides sp. (strain VS): 5 reactions and 5 genes.
The model assigns no subsystems; reactions are grouped by the KEGG pathway of their KEGG reaction, so a group may be only a fragment of its pathway. Arrows are two-way because the pipeline did not curate directions.

reaction | equation | compartment | EC | gene rule | PMID
R07765 | H(+) + NADH(2-) + (2E)-Octadecenoyl-[acp] <-> Octadecanoyl-[acyl-carrier protein] + NAD(+) | intracellular | 1.3.1.93 | DhcVS_1055 | -
R07762 | CO(2) + 3-Oxostearoyl-[acp] + holo-[acyl-carrier protein] <-> carboxyacetyl-[acyl-carrier protein] + palmitoyl-[acyl-carrier protein] | intracellular | 2.3.1.179, 2.3.1.199, 2.3.1.41 | DhcVS_836 | -
R07763 | H(+) + 3-Oxostearoyl-[acp] + NADPH <-> 3-Hydroxyoctadecanoyl-[acp] + NADP(+) | intracellular | 1.1.1.100 | DhcVS_1060 | -
R07759 | H(+) + 3-oxooctadecanoyl-CoA(4-) + NADPH <-> 3-hydroxyoctadecanoyl-CoA(4-) + NADP(+) | intracellular | 1.1.1.-, 1.1.1.211, 1.1.1.330 | DhcVS_1060 | -
Palmitoyl-CoA hydrolase | H2O + palmitoyl-CoA <-> H(+) + palmitate + CoA | intracellular | 3.1.2.2, 3.1.2.22 | DhcVS_817 or DhcVS_904 | -

Genes: DhcVS_1055, DhcVS_836, DhcVS_1060, DhcVS_817, DhcVS_904

Subsystem: Biosynthesis of unsaturated fatty acids